AGORA2 Enterococcus faecium E1634: Tyrosine metabolism
Organism: Enterococcus faecium E1634
5 reactions and 8 genes.

1. 3-Hydroxy-L-Tyrosine Carboxy-Lyase, EC 4.1.1.28
   L-dopa + H+ => CO2 + Dopamine  (cytosol)
   Genes: 1138910.3.876.peg

2. prephenate dehydrogenase, EC 1.3.1.12
   NAD+ + Prephenate => 3-(4-hydroxyphenyl)pyruvate + CO2 + NADH  (cytosol)
   Genes: 1138910.3.252_15.peg

3. Tyrosine Transaminase, EC 2.6.1.1, 2.6.1.5, 2.6.1.57, 2.6.1.9
   2-Oxoglutarate + L-tyrosine <=> 3-(4-hydroxyphenyl)pyruvate + L-glutamate  (cytosol)
   Genes: 1138910.3.1451_21.peg or 1138910.3.1593_21.peg or 1138910.3.1801_21.peg or 1138910.3.1865_18.peg or 1138910.3.1883_21.peg

4. PrephenateNADP+ oxidoreductase(decarboxylating), EC 1.3.1.13
   NADP+ + Prephenate => 3-(4-hydroxyphenyl)pyruvate + CO2 + NADPH  (cytosol)
   Genes: OIW_RS07155

5. L-Tyrosine Carboxy-Lyase, EC 4.1.1.25, 4.1.1.28
   H+ + L-tyrosine => CO2 + Tyramine  (cytosol)
   Genes: 1138910.3.876.peg

Genes: 1138910.3.876.peg, 1138910.3.252_15.peg, OIW_RS07155, 1138910.3.1451_21.peg, 1138910.3.1593_21.peg, 1138910.3.1801_21.peg, 1138910.3.1865_18.peg, 1138910.3.1883_21.peg